Lipopolysaccharide biosynthesis in Prevotella corporis (metagenomic species pangenome msp_1126)
Subsystem of Gut microbiome atlas model msp_1126, a genome-scale metabolic model of Prevotella corporis (metagenomic species pangenome msp_1126). It holds 12 reactions.
The model file names no subsystems; reactions are grouped by the subsystem or pathway that their identifiers have in BiGG, VMH, KEGG or MetaCyc, so a group may be only a fragment of its pathway.

- H2O + Phosphoenolpyruvate + D-Arabinose5-phosphate => Phosphate + H+ + 3-Deoxy-D-manno-octulosonate8-phosphate in the cytosol. 2-Dehydro-3-deoxy-D-octonate-8-phosphate (EC 2.5.1.55, 4.1.2.16), no gene assigned.
- H2O + 3-Deoxy-D-manno-octulosonate8-phosphate => Phosphate + H+ + KDO in the cytosol. 3-Deoxy-D-manno-octulosonate-8-phosphate 8-phosphohydrolase (EC 3.1.3.45), no gene assigned.
- CTP + KDO => PPi + CMP-KDO in the cytosol. CTP:3-deoxy-D-manno-octulosonate cytidylyltransferase (EC 2.7.7.38), no gene assigned.
- CMP-KDO + Lipid IV(A) <=> CMP + KDO-lipid IV(A) in the cytosol. 3-deoxy-D-manno-octulosonic acid transferase (EC 2.-.-.-), no gene assigned.
- CMP-KDO + KDO-lipid IV(A) <=> CMP + kdo2-lipid iva in the cytosol. 3-deoxy-D-manno-octulosonic acid transferase (EC 2.-.-.-), no gene assigned.
- kdo2-lipid iva + Dodecanoyl-ACP => Lauroyl-KDO2-lipid IV(A) + ACP in the cytosol. Endotoxin Synthesis (lauroyl transferase) (EC 2.3.1.-), no gene assigned.
- UDP-N-acetylglucosamine + HMA => UDP-3-O-(beta-hydroxymyristoyl)-N-acetylglucosamine + ACP in the cytosol. (R)-3-Hydroxytetradecanoly-[acyl-carrier-protein]:UDP-N-acetyl- (EC 2.3.1.129), no gene assigned.
- H2O + UDP-3-O-(beta-hydroxymyristoyl)-N-acetylglucosamine => Acetate + UDP-3-O-(beta-hydroxymyristoyl)-D-glucosamine in the cytosol. UDP-3-O-acetylglucosamine deacetylase (EC 3.5.1.-), no gene assigned.
- UDP-3-O-(beta-hydroxymyristoyl)-D-glucosamine + HMA => H+ + UDP-2,3-bis(3-hydroxytetradecanoyl)glucosamine + ACP in the cytosol. UDP-3-O-(3-hydroxymyristoyl)glucosamine acyltransferase (EC 2.3.1.-), no gene assigned.
- H2O + UDP-2,3-bis(3-hydroxytetradecanoyl)glucosamine => UMP + Lipid X in the cytosol. UDP-2,3-bis(3-hydroxytetradecanoyl)glucosamine diphosphatase (EC 3.6.1.-), no gene assigned.
- UDP-2,3-bis(3-hydroxytetradecanoyl)glucosamine + Lipid X <=> UDP + Lipid A disaccharide in the cytosol. UDP-2,3-bis(3-hydroxytetradecanoyl)-beta-D-glucosamine:2,3-bis-(3- (EC 2.4.1.182), no gene assigned.
- ATP + Lipid A disaccharide => ADP + Lipid IV(A) in the cytosol. ATP:2,3,2',3'-tetrakis(3-hydroxytetradecanoyl)-D-glucosaminyl-beta- (EC 2.7.1.130), no gene assigned.